Cofactor and Prosthetic Group Metabolism in an organism or community that the file does not name
Subsystem of Methylacidiphylum fumariolicum Pic - GEMv1.0.2 (asaldivar93/teaching_m_models), a genome-scale metabolic model of an organism or community that the file does not name. It holds 4 reactions and 2 genes.
The model file names no subsystems; reactions are grouped by the subsystem or pathway that their identifiers have in BiGG, VMH, KEGG or MetaCyc, so a group may be only a fragment of its pathway.

reaction | equation | compartment | EC | gene rule | PMID
MALCOAM: Malonyl-coa methylation | a malonyl-[acp] + S-adenosyl-L-methionine -> S-adenosyl-L-homocysteine + a malonyl-[acp] methyl ester | cytosol | 2.1.1.197 | - | -
MALACPD: Malonyl-ACP methyl ester C-acyltransferase decarboxylating | a malonyl-[acp] + a malonyl-[acp] methyl ester + H+ -> a soluble [acyl-carrier protein] + CO2 + a 3-oxoglutaryl-[acp] methyl ester | cytosol | 2.3.1.179, 2.3.1.41 | fabF | -
KGLACPR: 3-Ketoglutaryl-ACP methyl ester reduction | NADPH + H+ + a 3-oxoglutaryl-[acp] methyl ester -> NADP+ + a (3R)-3-hydroxyglutaryl-[acp] methyl ester | cytosol | 1.1.1.100 | KZZ20_RS06370 | -
KPIMR: 3-Ketopimeloyl-ACP methyl ester reductase | NADPH + H+ + a 3-oxopimeloyl-[acp] methyl ester -> NADP+ + a (3R)-3-hydroxypimeloyl-[acp] methyl ester | cytosol | 1.1.1.100 | KZZ20_RS06370 | -

Genes: fabF, KZZ20_RS06370